Cardiolipin Biosynthesis CL(18:0/22:5(4Z,7Z,10Z,13Z,16Z)/18:2(9Z,12Z)/22:5(7Z,10Z,13Z,16Z,19Z)) (SMP0078501, PW079517)

Organism: Bos taurus
Category: Metabolic

Description
Cardiolipin (CL) is an important component of the inner mitochondrial membrane where it constitutes about 20% of the total lipid composition. It is essential for the optimal function of numerous enzymes that are involved in mitochondrial energy metabolism. (Wikipedia) Cardiolipin biosynthesis occurs mainly in the mitochondria, but there also exists an alternative synthesis route for CDP-diacylglycerol that takes place in the endoplasmic reticulum. This second route may supplement this pathway. All membrane-localized enzymes are coloured dark green in the image. First, dihydroxyacetone phosphate (or glycerone phosphate) from glycolysis is used by the cytosolic enzyme glycerol-3-phosphate dehydrogenase [NAD(+)] to synthesize sn-glycerol 3-phosphate. Second, the mitochondrial outer membrane enzyme glycerol-3-phosphate acyltransferase esterifies an acyl-group to the sn-1 position of sn-glycerol 3-phosphate to form 1-acyl-sn-glycerol 3-phosphate (lysophosphatidic acid or LPA). Third, the enzyme 1-acyl-sn-glycerol-3-phosphate acyltransferase converts LPA into phosphatidic acid (PA or 1,2-diacyl-sn-glycerol 3-phosphate) by esterifying an acyl-group to the sn-2 position of the glycerol backbone. PA is then transferred to the inner mitochondrial membrane to continue cardiolipin synthesis. Fourth, magnesium-dependent phosphatidate cytidylyltransferase catalyzes the conversion of PA into CDP-diacylglycerol. Fifth, CDP-diacylglycerol--glycerol-3-phosphate 3-phosphatidyltransferase synthesizes phosphatidylglycerophosphate (PGP). Sixth, phosphatidylglycerophosphatase and protein-tyrosine phosphatase dephosphorylates PGP to form phosphatidylglycerol (PG). Last, cardiolipin synthase catalyzes the synthesis of cardiolipin by transferring a phosphatidyl group from a second CDP-diacylglycerol to PG. It requires a divalent metal cation cofactor.

Steps
1. NADH + Dihydroxyacetone phosphate + Hydrogen Ion => NAD + Glycerol 3-phosphate; enzyme: Glycerol-3-phosphate dehydrogenase [NAD(+)], cytoplasmic (GPD1)
2. Stearoyl-CoA + Glycerol 3-phosphate => Coenzyme A + LPA(18:0/0:0); enzyme: Dihydroxyacetone phosphate acyltransferase (GNPAT)
3. Osbondoyl-CoA + LPA(18:0/0:0) => Coenzyme A + PA(18:0/22:5(4Z,7Z,10Z,13Z,16Z)); enzyme: 1-acyl-sn-glycerol-3-phosphate acyltransferase delta (AGPAT4)
4. Transport: PA(18:0/22:5(4Z,7Z,10Z,13Z,16Z)) [Mitochondrial Outer Membrane] => PA(18:0/22:5(4Z,7Z,10Z,13Z,16Z)) [Mitochondrial Inner Membrane]
5. Cytidine triphosphate + PA(18:0/22:5(4Z,7Z,10Z,13Z,16Z)) => CDP-DG(18:0/22:5(4Z,7Z,10Z,13Z,16Z)) + Pyrophosphate; enzyme: Phosphatidate cytidylyltransferase 2 (CDS2); EC 2.7.7.41
6. CDP-DG(18:0/22:5(4Z,7Z,10Z,13Z,16Z)) + Glycerol 3-phosphate => Cytidine monophosphate + PGP(18:0/22:5(4Z,7Z,10Z,13Z,16Z)); enzyme: CDP-diacylglycerol--glycerol-3-phosphate 3-phosphatidyltransferase, mitochondrial (PGS1); EC 2.7.8.5
7. Water + PGP(18:0/22:5(4Z,7Z,10Z,13Z,16Z)) => PG(18:0/22:5(4Z,7Z,10Z,13Z,16Z)) + Phosphate; enzyme: Protein tyrosine phosphatase, mitochondrial 1 (PTPMT1)
8. PG(18:0/22:5(4Z,7Z,10Z,13Z,16Z)) + CDP-DG(18:2(9Z,12Z)/22:5(7Z,10Z,13Z,16Z,19Z)) => Cytidine monophosphate + CL(18:0/22:5(4Z,7Z,10Z,13Z,16Z)/18:2(9Z,12Z)/22:5(7Z,10Z,13Z,16Z,19Z)); enzyme: CRLS1 protein (CRLS1)

Linked pathways
Glycolysis via Dihydroxyacetone phosphate

Proteins
Glycerol-3-phosphate dehydrogenase [NAD(+)], cytoplasmic (GPD1, Q5EA88); Phosphatidate cytidylyltransferase 2 (CDS2, A0JNC1); Dihydroxyacetone phosphate acyltransferase (GNPAT, A4IF87); CDP-diacylglycerol--glycerol-3-phosphate 3-phosphatidyltransferase, mitochondrial (PGS1, Q2KJ28); CRLS1 protein (CRLS1, A5PJS7); Protein tyrosine phosphatase, mitochondrial 1 (PTPMT1, Q2NKZ7); 1-acyl-sn-glycerol-3-phosphate acyltransferase delta (AGPAT4, Q5E9R2)

Metabolites
CDP-DG(18:0/22:5(4Z,7Z,10Z,13Z,16Z)); CDP-DG(18:2(9Z,12Z)/22:5(7Z,10Z,13Z,16Z,19Z)); CL(18:0/22:5(4Z,7Z,10Z,13Z,16Z)/18:2(9Z,12Z)/22:5(7Z,10Z,13Z,16Z,19Z)); Coenzyme A; Cytidine monophosphate; Cytidine triphosphate; Dihydroxyacetone phosphate; Glycerol 3-phosphate; Hydrogen Ion; LPA(18:0/0:0); NAD; NADH; Osbondoyl-CoA; PA(18:0/22:5(4Z,7Z,10Z,13Z,16Z)); PG(18:0/22:5(4Z,7Z,10Z,13Z,16Z)); PGP(18:0/22:5(4Z,7Z,10Z,13Z,16Z)); Phosphate; Pyrophosphate; Stearoyl-CoA; Water